A KEGG organism pathway
Organism: Francisella tularensis subsp. tularensis NE061598 (Prokaryotes > Bacteria > other Gammaproteobacteria > Francisella)
Derived from the reference map by orthology, which does not show that the pathway is active here.

Reactions
- L-Methionine => S-Adenosyl-L-methionine. Orthophosphate + Diphosphate + S-Adenosyl-L-methionine <=> ATP + L-Methionine + H2O (R00177, EC 2.5.1.6). Catalysed by S-adenosylmethionine synthetase: NE061598_00850.
- 3-Dehydroshikimate => 3,5-Dehydroshikimate. 3-Dehydroshikimate + NADP+ <=> 3,5-Dehydroshikimate + NADPH + H+ (R12885, EC 1.1.1.25). Catalysed by shikimate dehydrogenase: NE061598_01355.

This pathway is Biosynthesis of various plant secondary metabolites - Francisella tularensis subsp. tularensis NE061598.
KEGG pathway ftr00999
Class: Metabolism > Biosynthesis of other secondary metabolites
